One subsystem of EMBL GEMs Odoribacter laneus YIT 12061, a genome-scale metabolic model of Odoribacter laneus YIT 12061: 8 reactions.
The model file names no subsystems; reactions are grouped by the subsystem or pathway that their identifiers have in BiGG, VMH, KEGG or MetaCyc, so a group may be only a fragment of its pathway.

reaction | equation | compartment | EC | gene rule | PMID
3 Hydroxyacyl ACPCoA Transacylase | (R)-3-Hydroxydecanoyl-[acyl-carrier protein] + Coenzyme A <=> Acyl carrier protein + (R)-Hydroxydecanoyl-CoA | cytosol | - | - | -
3 Hydroxyacyl ACPCoA Transacylase | (R)-3-Hydroxydodecanoyl-[acyl-carrier protein] + Coenzyme A <=> Acyl carrier protein + (R)-3-Hydroxydodecanoyl-CoA | cytosol | - | - | -
3 Hydroxyacyl ACPCoA Transacylase | (R)-3-Hydroxytetradecanoyl-[acyl-carrier protein] + Coenzyme A <=> Acyl carrier protein + (R)-3-hydroxytetradecanoyl-coa | cytosol | - | - | -
3 Hydroxyacyl ACPCoA Transacylase | (R)-3-Hydroxyoctanoyl-[acyl-carrier protein] + Coenzyme A <=> Acyl carrier protein + (R)-Hydroxyoctanoyl-CoA | cytosol | - | - | -
3R  3 Hydroxyacyl CoANADP oxidoreductase | 3-Oxooctanoyl-CoA + H+ + Nicotinamide adenine dinucleotide phosphate - reduced <=> Nicotinamide adenine dinucleotide phosphate + (R)-Hydroxyoctanoyl-CoA | cytosol | 1.1.1.36 | - | -
3R  3 Hydroxyacyl CoANADP oxidoreductase | 3-Oxotetradecanoyl-CoA + H+ + Nicotinamide adenine dinucleotide phosphate - reduced <=> Nicotinamide adenine dinucleotide phosphate + (R)-3-hydroxytetradecanoyl-coa | cytosol | 1.1.1.36 | - | -
R  Hydroxyacyl CoANADP oxidoreductase | 3-Oxododecanoyl-CoA + H+ + Nicotinamide adenine dinucleotide phosphate - reduced <=> Nicotinamide adenine dinucleotide phosphate + (R)-3-Hydroxydodecanoyl-CoA | cytosol | - | - | -
3R  3 Hydroxyacyl CoANADP oxidoreductase | 3-Oxodecanoyl-CoA + H+ + Nicotinamide adenine dinucleotide phosphate - reduced <=> Nicotinamide adenine dinucleotide phosphate + (R)-Hydroxydecanoyl-CoA | cytosol | 1.1.1.36 | - | -

Subsystem: PHAs Metabolism